Sulfur metabolism in Chroococcidiopsis thermalis PCC 7203
Subsystem of Path2Models BMID000000142554, a genome-scale metabolic model of Chroococcidiopsis thermalis PCC 7203. It holds 8 reactions and 9 genes.
The model assigns no subsystems; reactions are grouped by the KEGG pathway of their KEGG reaction, so a group may be only a fragment of its pathway. Arrows are two-way because the pipeline did not curate directions.

1. O3-acetyl-L-serine:hydrogen-sulfide 2-amino-2-carboxyethyltransferase, EC 2.5.1.47, 2.5.1.49, 2.5.1.65, 4.2.99.8
   acetate + L-cysteine zwitterion <=> O-acetyl-L-serine zwitterion + hydrogen sulfide  (intracellular)
   Genes: Chro_4093 or Chro_5595

2. acetyl-CoA:L-serine O-acetyltransferase, EC 2.3.1.30
   CoA + O-acetyl-L-serine zwitterion <=> acetyl-CoA(4-) + L-serine  (intracellular)
   Genes: Chro_4492 or Chro_4590

3. adenosine 3',5'-bisphosphate,sulfite:oxidized-thioredoxin oxidoreductase (3'-phosphoadenosine-5'-phosphosulfate -forming), EC 1.8.4.8
   H(+) + thioredoxin disulfide + adenosine 3',5'-bisphosphate + HSO(3)(-) <=> thioredoxin + 3'-phosphoadenosine-5'-phosphosulfate  (intracellular)
   Genes: Chro_1868

4. ATP:adenylylsulfate 3'-phosphotransferase, EC 2.7.1.25
   H(+) + 3'-phosphoadenosine-5'-phosphosulfate + ADP <=> adenosine 5'-phosphosulfate + ATP  (intracellular)
   Genes: Chro_2925 or Chro_4552 or Chro_5495

5. ATP:sulfate adenylyltransferase, EC 2.7.7.4
   H(+) + ATP + sulfate <=> diphosphate(3-) + adenosine 5'-phosphosulfate  (intracellular)
   Genes: Chro_0009

6. 3'-Phospho-5'-adenylyl sulfate 3'-phosphohydrolase, EC 3.1.3.7
   H2O + 3'-phosphoadenosine-5'-phosphosulfate <=> adenosine 5'-phosphosulfate + phosphate  (intracellular)
   Genes: Chro_4552 or Chro_5495 or Chro_2925

7. ADP:sulfate adenylyltransferase, EC 2.7.7.5
   H(+) + sulfate + ADP <=> adenosine 5'-phosphosulfate + phosphate  (intracellular)
   Genes: Chro_0009

8. Adenylylsulfate sulfohydrolase, EC 3.6.2.1
   H2O + adenosine 5'-phosphosulfate <=> 2 H(+) + AMP + sulfate  (intracellular)
   Genes: Chro_0009

Genes: Chro_0009, Chro_2925, Chro_4552, Chro_5495, Chro_4093, Chro_5595, Chro_4492, Chro_4590, Chro_1868